Pantothenate and CoA biosynthesis - Escherichia coli O145:H28 RM13516 (EHEC)
KEGG pathway ecoh00770
Organism: Escherichia coli O145:H28 RM13516 (EHEC) (Prokaryotes > Bacteria > Enterobacteria > Escherichia)
Projected from a reference pathway through KEGG orthologs, so not all of it need apply to this organism.
Class: Metabolism > Metabolism of cofactors and vitamins

## Pantothenate biosynthesis, valine/L-aspartate => pantothenate (module M00119, complete in this genome)
1. L-Valine <=> 3-Methyl-2-oxobutanoic acid. L-Valine + 2-Oxoglutarate <=> 3-Methyl-2-oxobutanoic acid + L-Glutamate (R01214, EC 2.6.1.42). Catalysed by branched-chain amino acid aminotransferase: ilvE (ECRM13516_4615).
2. 3-Methyl-2-oxobutanoic acid => 2-Dehydropantoate. 5,10-Methylenetetrahydrofolate + 3-Methyl-2-oxobutanoic acid + H2O <=> Tetrahydrofolate + 2-Dehydropantoate (R01226, EC 2.1.2.11). Catalysed by 3-methyl-2-oxobutanoate hydroxymethyltransferase: panB (ECRM13516_0142).
3. 2-Dehydropantoate <=> (R)-Pantoate. (R)-Pantoate + NADP+ <=> 2-Dehydropantoate + NADPH + H+ (R02472, EC 1.1.1.169). Catalysed by 2-dehydropantoate 2-reductase: apbA (ECRM13516_0408).
4. New starting compound: L-Aspartate => beta-Alanine. L-Aspartate <=> beta-Alanine + CO2 (R00489, EC 4.1.1.11). Catalysed by aspartate 1-decarboxylase: panD (ECRM13516_0137).
5. (R)-Pantoate + beta-Alanine => Pantothenate. ATP + (R)-Pantoate + beta-Alanine <=> AMP + Diphosphate + Pantothenate (R02473, EC 6.3.2.1). Catalysed by pantoate--beta-alanine ligase: panC (ECRM13516_0141).

## Coenzyme A biosynthesis, pantothenate => CoA (module M00120, complete in this genome)
1. Pantothenate => D-4'-Phosphopantothenate. ATP + Pantothenate <=> ADP + D-4'-Phosphopantothenate (R03018, EC 2.7.1.33). Catalysed by type I pantothenate kinase: coaA (ECRM13516_4830).
2. D-4'-Phosphopantothenate => (R)-4'-Phosphopantothenoyl-L-cysteine. CTP + D-4'-Phosphopantothenate + L-Cysteine <=> CMP + Diphosphate + (R)-4'-Phosphopantothenoyl-L-cysteine (R04231, EC 6.3.2.5). Catalysed by phosphopantothenoylcysteine decarboxylase / phosphopantothenate---cysteine ligase: dfp (ECRM13516_4427).
3. (R)-4'-Phosphopantothenoyl-L-cysteine => Pantetheine 4'-phosphate. (R)-4'-Phosphopantothenoyl-L-cysteine <=> Pantetheine 4'-phosphate + CO2 (R03269, EC 4.1.1.36). Catalysed by phosphopantothenoylcysteine decarboxylase / phosphopantothenate---cysteine ligase: dfp.
4. Pantetheine 4'-phosphate <=> Dephospho-CoA. ATP + Pantetheine 4'-phosphate <=> Diphosphate + Dephospho-CoA (R03035, EC 2.7.7.3). Catalysed by pantetheine-phosphate adenylyltransferase: coaD (ECRM13516_4421).
5. Dephospho-CoA => CoA. ATP + Dephospho-CoA <=> ADP + CoA (R00130, EC 2.7.1.24). Catalysed by dephospho-CoA kinase: coaE (ECRM13516_0109).

## Further reactions
- Pantetheine 4'-phosphate <=> Dephospho-CoA. Dephospho-CoA + H2O <=> Pantetheine 4'-phosphate + AMP (R03036, EC 3.6.1.9). Catalysed by nucleoside triphosphate diphosphatase: mazG (ECRM13516_3505).
- CoA + Apo-[acyl-carrier protein] => Acyl-carrier protein + Adenosine 3',5'-bisphosphate. CoA + Apo-[acyl-carrier protein] <=> Adenosine 3',5'-bisphosphate + Acyl-carrier protein (R01625, EC 2.7.8.7, 2.7.8.-). Catalysed by holo-[acyl-carrier protein] synthase: acpS (ECRM13516_3246), ECRM13516_1147; 4'-phosphopantetheinyl transferase: ECRM13516_4246.
- Acyl-carrier protein => Pantetheine 4'-phosphate + Apo-[acyl-carrier protein]. Acyl-carrier protein + H2O <=> Pantetheine 4'-phosphate + Apo-[acyl-carrier protein] (R01623, EC 3.1.4.14). Catalysed by acyl carrier protein phosphodiesterase: yajB (ECRM13516_0386).
- Pyruvate => (S)-2-Acetolactate. (S)-2-Acetolactate + CO2 <=> 2 Pyruvate (R00226, EC 2.2.1.6). Catalysed by acetolactate synthase I/II/III large subunit: ilvB (ECRM13516_4524), ilvG (ECRM13516_4613), ilvI (ECRM13516_0083); acetolactate synthase I/III small subunit: ilvN (ECRM13516_4523), ilvH (ECRM13516_0084); acetolactate synthase II small subunit: ilvM (ECRM13516_4614).
- (S)-2-Acetolactate => (R)-2,3-Dihydroxy-3-methylbutanoate. (R)-2,3-Dihydroxy-3-methylbutanoate + NADP+ <=> (S)-2-Acetolactate + NADPH + H+ (R04439, EC 1.1.1.86). Catalysed by ketol-acid reductoisomerase: ilvC (ECRM13516_4619).
- (R)-2,3-Dihydroxy-3-methylbutanoate => 3-Methyl-2-oxobutanoic acid. (R)-2,3-Dihydroxy-3-methylbutanoate <=> 3-Methyl-2-oxobutanoic acid + H2O (R04441, EC 4.2.1.9). Catalysed by dihydroxy-acid dehydratase: ilvD (ECRM13516_4616).
- 5,6-Dihydrouracil <=> Uracil. 5,6-Dihydrouracil + NAD+ <=> Uracil + NADH + H+ (R00977, EC 1.3.1.1). Catalysed by dihydropyrimidine dehydrogenase (NAD+) subunit PreT: ECRM13516_2849; dihydropyrimidine dehydrogenase (NAD+) subunit PreA: yeiA (ECRM13516_2850).
- 5,6-Dihydrouracil => 3-Ureidopropionate. 5,6-Dihydrouracil + H2O <=> 3-Ureidopropionate (R02269, EC 3.5.2.2). Catalysed by dihydropyrimidinase: ygeZ (ECRM13516_3592).
- Pantetheine => Pantetheine 4'-phosphate. ATP + Pantetheine <=> ADP + Pantetheine 4'-phosphate (R02971, EC 2.7.1.33). Catalysed by type I pantothenate kinase: coaA.
- N-((R)-Pantothenoyl)-L-cysteine => (R)-4'-Phosphopantothenoyl-L-cysteine. ATP + N-((R)-Pantothenoyl)-L-cysteine <=> ADP + (R)-4'-Phosphopantothenoyl-L-cysteine (R04391, EC 2.7.1.33). Catalysed by type I pantothenate kinase: coaA.

## Modules complete in this genome
- Valine/isoleucine biosynthesis, pyruvate => valine / 2-oxobutanoate => isoleucine (M00019)
- Pantothenate biosynthesis, valine/L-aspartate => pantothenate (M00119)
- Coenzyme A biosynthesis, pantothenate => CoA (M00120)
